One subsystem of AGORA 1.03 Acinetobacter haemolyticus NIPH 261, a genome-scale metabolic model of Acinetobacter haemolyticus NIPH 261: 3 reactions and 1 gene.

1. Myo-Inositol 1-Phosphatase, EC 3.1.3.25
   Water + 1D-myo-inositol 1-phosphate(2-) → myo-inositol + hydrogenphosphate  (cytosol)
   Genes: g.31235.CDS.783

2. Myo-Inositol 3-Phosphatase, EC 3.1.3.25
   Water + 1D-myo-inositol 3-phosphate(2-) → myo-inositol + hydrogenphosphate  (cytosol)
   Genes: g.31235.CDS.783

3. Myo-Inositol 4-Phosphatase, EC 3.1.3.25
   Water + 1D-myo-inositol 4-phosphate(2-) → myo-inositol + hydrogenphosphate  (cytosol)
   Genes: g.31235.CDS.783

Subsystem: Inositol phosphate metabolism